Pathway: Metabolic pathways - Thermococcus sp. P6 (part 1 of 3)
KEGG pathway thy01100
Organism: Thermococcus sp. P6 (Prokaryotes > Archaea > Methanobacteriota > Thermococcus)
The steps and any description are KEGG's general ones. This genome's genes are matched to them by orthology.
Class: Pathway map

## Glycolysis (Embden-Meyerhof pathway), glucose => pyruvate (module M00001, complete in this genome)
1) alpha-D-Glucose <=> alpha-D-Glucose 6-phosphate. alpha-D-Glucose + ADP <=> alpha-D-Glucose 6-phosphate + AMP (R09085, EC 2.7.1.147). Catalysed by ADP-dependent phosphofructokinase/glucokinase: A3L12_01825, A3L12_06865.
2) alpha-D-Glucose 6-phosphate <=> D-Fructose 6-phosphate (R13199, EC 5.3.1.9). Catalysed by glucose-6-phosphate isomerase, archaeal: A3L12_01830.
3) D-Fructose 6-phosphate <=> D-Fructose 1,6-bisphosphate. ADP + D-Fructose 6-phosphate <=> AMP + D-Fructose 1,6-bisphosphate (R05805, EC 2.7.1.146). Catalysed by ADP-dependent phosphofructokinase/glucokinase: A3L12_01825, A3L12_06865.
4) D-Fructose 1,6-bisphosphate <=> Glycerone phosphate + D-Glyceraldehyde 3-phosphate (R01068, EC 4.1.2.13). Catalysed by fructose 1,6-bisphosphate aldolase/phosphatase: A3L12_04115; fructose-bisphosphate aldolase, class I: A3L12_07320.
5) Glycerone phosphate <=> D-Glyceraldehyde 3-phosphate. D-Glyceraldehyde 3-phosphate <=> Glycerone phosphate (R01015, EC 5.3.1.1). Catalysed by triosephosphate isomerase (TIM): A3L12_04720.
6) D-Glyceraldehyde 3-phosphate <=> 3-Phospho-D-glyceroyl phosphate. D-Glyceraldehyde 3-phosphate + Orthophosphate + NAD+ <=> 3-Phospho-D-glyceroyl phosphate + NADH + H+ (R01061, EC 1.2.1.59). Catalysed by glyceraldehyde-3-phosphate dehydrogenase (NAD(P)+) (phosphorylating): A3L12_05115. Alternatively: D-Glyceraldehyde 3-phosphate + Orthophosphate + NADP+ <=> 3-Phospho-D-glyceroyl phosphate + NADPH + H+ (R01063, EC 1.2.1.59). Catalysed by glyceraldehyde-3-phosphate dehydrogenase (NAD(P)+) (phosphorylating): A3L12_05115.
7) 3-Phospho-D-glyceroyl phosphate <=> 3-Phospho-D-glycerate. ATP + 3-Phospho-D-glycerate <=> ADP + 3-Phospho-D-glyceroyl phosphate (R01512, EC 2.7.2.3). Catalysed by phosphoglycerate kinase: A3L12_06930.
- Alternative to steps 6-7: D-Glyceraldehyde 3-phosphate <=> 3-Phospho-D-glycerate. D-Glyceraldehyde 3-phosphate + H2O + 2 Oxidized ferredoxin <=> 3-Phospho-D-glycerate + 2 H+ + 2 Reduced ferredoxin (R07159, EC 1.2.7.6). Catalysed by glyceraldehyde-3-phosphate dehydrogenase (ferredoxin): A3L12_04140.
8) 3-Phospho-D-glycerate <=> 2-Phospho-D-glycerate. 2-Phospho-D-glycerate <=> 3-Phospho-D-glycerate (R01518, EC 5.4.2.11, 5.4.2.12). Catalysed by 2,3-bisphosphoglycerate-dependent phosphoglycerate mutase: A3L12_02275; 2,3-bisphosphoglycerate-independent phosphoglycerate mutase: A3L12_05860.
9) 2-Phospho-D-glycerate <=> Phosphoenolpyruvate. 2-Phospho-D-glycerate <=> Phosphoenolpyruvate + H2O (R00658, EC 4.2.1.11). Catalysed by enolase 1/2/3: A3L12_00810, eno (A3L12_04575).
10) Phosphoenolpyruvate <=> Pyruvate. ATP + Pyruvate <=> ADP + Phosphoenolpyruvate (R00200, EC 2.7.1.40). Catalysed by pyruvate kinase: A3L12_07995.

## Gluconeogenesis, oxaloacetate => fructose-6P (module M00003, complete in this genome)
1) Oxaloacetate <=> Phosphoenolpyruvate. GTP + Oxaloacetate <=> GDP + Phosphoenolpyruvate + CO2 (R00431, EC 4.1.1.32). Catalysed by phosphoenolpyruvate carboxykinase (GTP): A3L12_07200. Alternatively: ITP + Oxaloacetate <=> IDP + Phosphoenolpyruvate + CO2 (R00726, EC 4.1.1.32). Catalysed by phosphoenolpyruvate carboxykinase (GTP): A3L12_07200.
2) Phosphoenolpyruvate <=> 2-Phospho-D-glycerate. Reaction R00658 (A3L12_00810, eno), as in step 9 of module M00001.
3) 2-Phospho-D-glycerate <=> 3-Phospho-D-glycerate. Reaction R01518 (A3L12_02275, A3L12_05860), as in step 8 of module M00001.
4) 3-Phospho-D-glycerate <=> 3-Phospho-D-glyceroyl phosphate. Reaction R01512 (A3L12_06930), as in step 7 of module M00001.
5) 3-Phospho-D-glyceroyl phosphate <=> D-Glyceraldehyde 3-phosphate. Reaction R01061 (A3L12_05115), as in step 6 of module M00001. Alternatively: Reaction R01063 (A3L12_05115), as in step 6 of module M00001.
6) D-Glyceraldehyde 3-phosphate <=> Glycerone phosphate. Reaction R01015 (A3L12_04720), as in step 5 of module M00001.
7) Glycerone phosphate + D-Glyceraldehyde 3-phosphate <=> D-Fructose 1,6-bisphosphate. Reaction R01068 (A3L12_04115, A3L12_07320), as in step 4 of module M00001.
8) D-Fructose 1,6-bisphosphate <=> D-Fructose 6-phosphate. D-Fructose 1,6-bisphosphate + H2O <=> D-Fructose 6-phosphate + Orthophosphate (R00762, EC 3.1.3.11). Catalysed by fructose 1,6-bisphosphate aldolase/phosphatase: A3L12_04115.

## Pentose bisphosphate pathway (nucleoside degradation), archaea, nucleoside/NMP => 3-PGA/glycerone phosphate (module M00968, complete in this genome)
1) Uridine <=> alpha-D-Ribose 1-phosphate. Uridine + Orthophosphate <=> Uracil + alpha-D-Ribose 1-phosphate (R01876, EC 2.4.2.3). Catalysed by uridine phosphorylase: A3L12_00915.
2) New starting compound: Guanosine <=> alpha-D-Ribose 1-phosphate. Guanosine + Orthophosphate <=> Guanine + alpha-D-Ribose 1-phosphate (R02147, EC 2.4.2.15). Catalysed by guanosine phosphorylase: A3L12_00855.
3) alpha-D-Ribose 1-phosphate <=> D-Ribose 1,5-bisphosphate. ADP + alpha-D-Ribose 1-phosphate <=> AMP + D-Ribose 1,5-bisphosphate (R11535, EC 2.7.1.212). Catalysed by alpha-D-ribose-1-phosphate 5-kinase (ADP): A3L12_04075.
4) New starting compound: AMP <=> D-Ribose 1,5-bisphosphate. AMP + Orthophosphate <=> Adenine + D-Ribose 1,5-bisphosphate (R10836, EC 2.4.2.57). Catalysed by AMP phosphorylase: A3L12_06725.
5) New starting compound: CMP <=> D-Ribose 1,5-bisphosphate. CMP + Orthophosphate <=> Cytosine + D-Ribose 1,5-bisphosphate (R10837, EC 2.4.2.57). Catalysed by AMP phosphorylase: A3L12_06725.
6) New starting compound: UMP <=> D-Ribose 1,5-bisphosphate. UMP + Orthophosphate <=> Uracil + D-Ribose 1,5-bisphosphate (R10838, EC 2.4.2.57). Catalysed by AMP phosphorylase: A3L12_06725.
7) D-Ribose 1,5-bisphosphate <=> D-Ribulose 1,5-bisphosphate (R10555, EC 5.3.1.29). Catalysed by ribose 1,5-bisphosphate isomerase: A3L12_02280.
8) D-Ribulose 1,5-bisphosphate <=> 3-Phospho-D-glycerate. D-Ribulose 1,5-bisphosphate + Oxygen <=> 3-Phospho-D-glycerate + 2-Phosphoglycolate (R03140, EC 4.1.1.39). Catalysed by ribulose-bisphosphate carboxylase large chain: A3L12_01560.
9) From the product of step 7: D-Ribulose 1,5-bisphosphate <=> D-Ribulose 1-phosphate. Reaction R13090. No gene is listed for this step.
10) D-Ribulose 1-phosphate <=> Glycerone phosphate. D-Ribulose 1-phosphate <=> Glycerone phosphate + Glycolaldehyde (R12696, EC 4.1.2.17). Catalysed by L-fuculose-phosphate aldolase: A3L12_04355.

## C5 isoprenoid biosynthesis, mevalonate pathway, archaea (module M00849, complete in this genome)
1) Acetyl-CoA <=> Acetoacetyl-CoA. 2 Acetyl-CoA <=> CoA + Acetoacetyl-CoA (R00238, EC 2.3.1.9). Catalysed by acetyl-CoA C-acetyltransferase: A3L12_02250.
2) Acetoacetyl-CoA + Acetyl-CoA <=> (S)-3-Hydroxy-3-methylglutaryl-CoA. (S)-3-Hydroxy-3-methylglutaryl-CoA + CoA <=> Acetyl-CoA + H2O + Acetoacetyl-CoA (R01978, EC 2.3.3.10). Catalysed by hydroxymethylglutaryl-CoA synthase: A3L12_02255.
3) (S)-3-Hydroxy-3-methylglutaryl-CoA <=> (R)-Mevalonate. (R)-Mevalonate + CoA + 2 NADP+ <=> (S)-3-Hydroxy-3-methylglutaryl-CoA + 2 NADPH + 2 H+ (R02082, EC 1.1.1.34). Catalysed by hydroxymethylglutaryl-CoA reductase (NADPH): A3L12_06050.
4) (R)-Mevalonate <=> (R)-5-Phosphomevalonate. ATP + (R)-Mevalonate <=> ADP + (R)-5-Phosphomevalonate (R02245, EC 2.7.1.36). Catalysed by mevalonate kinase: A3L12_00925.
5) (R)-5-Phosphomevalonate <=> trans-Anhydromevalonate 5-phosphate. (R)-5-Phosphomevalonate <=> trans-Anhydromevalonate 5-phosphate + H2O (R12894, EC 4.2.1.182). Catalysed by phosphomecalonate degydratase small subunit: A3L12_05570; phosphomecalonate degydratase large subunit: A3L12_05565.
6) trans-Anhydromevalonate 5-phosphate <=> Isopentenyl phosphate. trans-Anhydromevalonate 5-phosphate <=> Isopentenyl phosphate + CO2 (R12895, EC 4.1.1.126). Catalysed by flavin prenyltransferase: A3L12_05010; anhydromevalonate phosphate decarboxylase: A3L12_06085.
7) From the product of step 3: (R)-Mevalonate <=> (R)-Mevalonate 3-phosphate. Reaction R10779. No gene is listed for this step.
8) (R)-Mevalonate 3-phosphate <=> (R)-Mevalonate 3,5-bisphosphate. Reaction R10780. No gene is listed for this step.
9) (R)-Mevalonate 3,5-bisphosphate <=> Isopentenyl phosphate. Reaction R10781. No gene is listed for this step.
10) Isopentenyl phosphate <=> Isopentenyl diphosphate. ATP + Isopentenyl phosphate <=> ADP + Isopentenyl diphosphate (R10093, EC 2.7.4.26). Catalysed by isopentenyl phosphate kinase: A3L12_00935.
11) Isopentenyl diphosphate <=> Dimethylallyl diphosphate (R01123, EC 5.3.3.2). Catalysed by isopentenyl-diphosphate Delta-isomerase: A3L12_00945.

## Coenzyme A biosynthesis, archaea, 2-oxoisovalerate => 4-phosphopantoate => CoA (module M00914, complete in this genome)
1) 3-Methyl-2-oxobutanoic acid <=> 2-Dehydropantoate. 5,10-Methylenetetrahydrofolate + 3-Methyl-2-oxobutanoic acid + H2O <=> Tetrahydrofolate + 2-Dehydropantoate (R01226, EC 2.1.2.11). Catalysed by 3-methyl-2-oxobutanoate hydroxymethyltransferase: A3L12_07745.
2) 2-Dehydropantoate <=> (R)-Pantoate. (R)-Pantoate + NADP+ <=> 2-Dehydropantoate + NADPH + H+ (R02472, EC 1.1.1.169). Catalysed by 2-dehydropantoate 2-reductase: A3L12_03980.
3) (R)-Pantoate <=> (R)-4-Phosphopantoate. ATP + (R)-Pantoate <=> ADP + (R)-4-Phosphopantoate (R09378, EC 2.7.1.169). Catalysed by pantoate kinase: A3L12_04255.
4) (R)-4-Phosphopantoate <=> D-4'-Phosphopantothenate. ATP + (R)-4-Phosphopantoate + beta-Alanine <=> AMP + Diphosphate + D-4'-Phosphopantothenate (R09379, EC 6.3.2.36). Catalysed by 4-phosphopantoate---beta-alanine ligase: A3L12_02155.
5) D-4'-Phosphopantothenate <=> (R)-4'-Phosphopantothenoyl-L-cysteine. CTP + D-4'-Phosphopantothenate + L-Cysteine <=> CMP + Diphosphate + (R)-4'-Phosphopantothenoyl-L-cysteine (R04231, EC 6.3.2.5). Catalysed by phosphopantothenoylcysteine decarboxylase / phosphopantothenate---cysteine ligase: A3L12_08040.
6) (R)-4'-Phosphopantothenoyl-L-cysteine <=> Pantetheine 4'-phosphate. (R)-4'-Phosphopantothenoyl-L-cysteine <=> Pantetheine 4'-phosphate + CO2 (R03269, EC 4.1.1.36). Catalysed by phosphopantothenoylcysteine decarboxylase / phosphopantothenate---cysteine ligase: A3L12_08040.
7) Pantetheine 4'-phosphate <=> Dephospho-CoA. ATP + Pantetheine 4'-phosphate <=> Diphosphate + Dephospho-CoA (R03035, EC 2.7.7.3). Catalysed by pantetheine-phosphate adenylyltransferase: A3L12_04715.
8) Dephospho-CoA <=> CoA. GTP + Dephospho-CoA <=> GDP + CoA (R12608, EC 2.7.1.237). Catalysed by GTP-dependent dephospho-CoA kinase: A3L12_03260.

## Pyrimidine ribonucleotide biosynthesis, UMP => UDP/UTP,CDP/CTP (module M00052, complete in this genome)
1) UMP <=> UDP. ATP + UMP <=> ADP + UDP (R00158, EC 2.7.4.22). Catalysed by uridylate kinase: A3L12_02370.
2) UDP <=> UTP. ATP + UDP <=> ADP + UTP (R00156, EC 2.7.4.6). Catalysed by nucleoside-diphosphate kinase: A3L12_07090.
3) UTP <=> CTP. ATP + UTP + Ammonia <=> ADP + Orthophosphate + CTP (R00571, EC 6.3.4.2). Catalysed by CTP synthase: pyrG (A3L12_06245). Alternatively: ATP + UTP + L-Glutamine + H2O <=> ADP + Orthophosphate + CTP + L-Glutamate (R00573, EC 6.3.4.2). Catalysed by CTP synthase: pyrG.
4) CTP <=> CDP. ATP + CDP <=> ADP + CTP (R00570, EC 2.7.4.6). Catalysed by nucleoside-diphosphate kinase: A3L12_07090.

## Molybdenum cofactor biosynthesis, GTP => molybdenum cofactor (module M00880, complete in this genome)
1) GTP <=> (8S)-3',8-Cyclo-7,8-dihydroguanosine 5'-triphosphate. GTP + S-Adenosyl-L-methionine + Reduced acceptor <=> (8S)-3',8-Cyclo-7,8-dihydroguanosine 5'-triphosphate + 5'-Deoxyadenosine + L-Methionine + Acceptor (R09394, EC 4.1.99.22). Catalysed by GTP 3',8-cyclase: A3L12_03760.
2) (8S)-3',8-Cyclo-7,8-dihydroguanosine 5'-triphosphate <=> Precursor Z. (8S)-3',8-Cyclo-7,8-dihydroguanosine 5'-triphosphate + H2O <=> Precursor Z + Diphosphate (R11372, EC 4.6.1.17). Catalysed by cyclic pyranopterin monophosphate synthase: A3L12_07720.
3) Precursor Z <=> Molybdopterin. Precursor Z + 2 Thiocarboxy-[sulfur-carrier protein] <=> Molybdopterin + 2 Sulfur-carrier protein (R09395, EC 2.8.1.12). Catalysed by molybdopterin synthase catalytic subunit: A3L12_04610.
4) Molybdopterin <=> Adenylated molybdopterin. ATP + Molybdopterin <=> Diphosphate + Adenylated molybdopterin (R09726, EC 2.7.7.75). Catalysed by molybdopterin adenylyltransferase: A3L12_04855.
5) Adenylated molybdopterin <=> Molybdoenzyme molybdenum cofactor. Adenylated molybdopterin + Molybdate <=> Molybdoenzyme molybdenum cofactor + AMP + H2O (R09735, EC 2.10.1.1). Catalysed by molybdopterin molybdotransferase: A3L12_04850, A3L12_06600.

## Thiamine biosynthesis, archaea, AIR (+ NAD+) => TMP/TPP (module M00896, complete in this genome)
1) Glycine + NAD+ <=> ADP-5-ethyl-4-methylthiazole-2-carboxylate. NAD+ + Glycine + Hydrogen sulfide <=> Nicotinamide + ADP-5-ethyl-4-methylthiazole-2-carboxylate + 3 H2O (R12026, EC 2.4.2.59). Catalysed by sulfide-dependent adenosine diphosphate thiazole synthase: A3L12_03095.
2) ADP-5-ethyl-4-methylthiazole-2-carboxylate <=> 2-(2-Carboxy-4-methylthiazol-5-yl)ethyl phosphate. Reaction R10711. No gene is listed for this step.
3) New starting compound: Aminoimidazole ribotide <=> 4-Amino-2-methyl-5-(phosphooxymethyl)pyrimidine. Aminoimidazole ribotide + S-Adenosyl-L-methionine <=> 4-Amino-2-methyl-5-(phosphooxymethyl)pyrimidine + 5'-Deoxyadenosine + L-Methionine + Formate + CO (R03472, EC 4.1.99.17). Catalysed by phosphomethylpyrimidine synthase: A3L12_03085.
4) 4-Amino-2-methyl-5-(phosphooxymethyl)pyrimidine <=> 4-Amino-5-hydroxymethyl-2-methylpyrimidine diphosphate. ATP + 4-Amino-2-methyl-5-(phosphooxymethyl)pyrimidine <=> ADP + 4-Amino-5-hydroxymethyl-2-methylpyrimidine diphosphate (R04509, EC 2.7.4.7). Catalysed by hydroxymethylpyrimidine kinase / phosphomethylpyrimidine kinase / thiamine-phosphate diphosphorylase: A3L12_05215.
5) 4-Amino-5-hydroxymethyl-2-methylpyrimidine diphosphate + 2-(2-Carboxy-4-methylthiazol-5-yl)ethyl phosphate <=> Thiamin monophosphate. 4-Amino-5-hydroxymethyl-2-methylpyrimidine diphosphate + 2-(2-Carboxy-4-methylthiazol-5-yl)ethyl phosphate <=> Thiamin monophosphate + Diphosphate + CO2 (R10712, EC 2.5.1.3). Catalysed by thiamine-phosphate pyrophosphorylase: A3L12_05220; hydroxymethylpyrimidine kinase / phosphomethylpyrimidine kinase / thiamine-phosphate diphosphorylase: A3L12_05215.
6) Thiamin monophosphate <=> Thiamin diphosphate. ATP + Thiamin monophosphate <=> ADP + Thiamin diphosphate (R00617, EC 2.7.4.16). Catalysed by thiamine-monophosphate kinase: A3L12_05945.

## Adenine ribonucleotide biosynthesis, IMP => ADP,ATP (module M00049, complete in this genome)
1) IMP <=> N6-(1,2-Dicarboxyethyl)-AMP. GTP + IMP + L-Aspartate <=> GDP + Orthophosphate + N6-(1,2-Dicarboxyethyl)-AMP (R01135, EC 6.3.4.4). Catalysed by adenylosuccinate synthase: A3L12_07305.
2) N6-(1,2-Dicarboxyethyl)-AMP <=> AMP. N6-(1,2-Dicarboxyethyl)-AMP <=> Fumarate + AMP (R01083, EC 4.3.2.2). Catalysed by adenylosuccinate lyase: A3L12_07195.
3) AMP <=> ADP. ATP + AMP <=> 2 ADP (R00127, EC 2.7.4.3). Catalysed by adenylate kinase: A3L12_00715, A3L12_01050, A3L12_07985; adenylate kinase: A3L12_05405.
4) ADP <=> ATP. ATP + NDP <=> ADP + Nucleoside triphosphate (R00331, EC 2.7.4.6). Catalysed by nucleoside-diphosphate kinase: A3L12_07090.

## Polyamine biosynthesis, arginine => agmatine => putrescine => spermidine (module M00133, complete in this genome)
1) L-Arginine <=> Agmatine. L-Arginine <=> Agmatine + CO2 (R00566, EC 4.1.1.19). Catalysed by arginine decarboxylase: A3L12_02175.
2) Agmatine <=> Putrescine. Agmatine + H2O <=> Putrescine + Urea (R01157, EC 3.5.3.11). Catalysed by agmatinase: A3L12_05920, A3L12_06330.
3) New starting compound: S-Adenosyl-L-methionine <=> S-Adenosylmethioninamine. S-Adenosyl-L-methionine + H+ <=> S-Adenosylmethioninamine + CO2 (R00178, EC 4.1.1.50). Catalysed by S-adenosylmethionine decarboxylase: A3L12_02420.
4) S-Adenosylmethioninamine + Putrescine <=> Spermidine. S-Adenosylmethioninamine + Putrescine <=> 5'-Methylthioadenosine + Spermidine (R01920, EC 2.5.1.16). Catalysed by spermidine synthase: A3L12_02180.

## UDP-GlcNAc biosynthesis, prokaryotes, Fru-6P => UDP-GlcNAc (module M00909, complete in this genome)
1) D-Fructose 6-phosphate <=> D-Glucosamine 6-phosphate. L-Glutamine + D-Fructose 6-phosphate <=> L-Glutamate + D-Glucosamine 6-phosphate (R00768, EC 2.6.1.16). Catalysed by glutamine---fructose-6-phosphate transaminase (isomerizing): A3L12_07960.
2) D-Glucosamine 6-phosphate <=> alpha-D-Glucosamine 1-phosphate. alpha-D-Glucosamine 1-phosphate <=> D-Glucosamine 6-phosphate (R02060, EC 5.4.2.10). Catalysed by phosphoglucosamine mutase: glmM (A3L12_03900).
3) alpha-D-Glucosamine 1-phosphate <=> N-Acetyl-alpha-D-glucosamine 1-phosphate. Acetyl-CoA + alpha-D-Glucosamine 1-phosphate <=> CoA + N-Acetyl-alpha-D-glucosamine 1-phosphate (R05332, EC 2.3.1.157). Catalysed by UDP-N-acetylglucosamine diphosphorylase / glucose-1-phosphate thymidylyltransferase / UDP-N-acetylgalactosamine diphosphorylase / glucosamine-1-phosphate N-acetyltransferase / galactosamine-1-phosphate N-acetyltransferase: A3L12_06225.
4) N-Acetyl-alpha-D-glucosamine 1-phosphate <=> UDP-N-acetyl-alpha-D-glucosamine. UTP + N-Acetyl-alpha-D-glucosamine 1-phosphate <=> Diphosphate + UDP-N-acetyl-alpha-D-glucosamine (R00416, EC 2.7.7.23). Catalysed by UDP-N-acetylglucosamine diphosphorylase / glucose-1-phosphate thymidylyltransferase / UDP-N-acetylgalactosamine diphosphorylase / glucosamine-1-phosphate N-acetyltransferase / galactosamine-1-phosphate N-acetyltransferase: A3L12_06225.

## Serine biosynthesis, glycerate-3P => serine (module M00020, complete in this genome)
1) 3-Phospho-D-glycerate <=> 3-Phosphonooxypyruvate. 3-Phospho-D-glycerate + NAD+ <=> 3-Phosphonooxypyruvate + NADH + H+ (R01513, EC 1.1.1.95). Catalysed by D-3-phosphoglycerate dehydrogenase / 2-oxoglutarate reductase: A3L12_03970.
2) 3-Phosphonooxypyruvate <=> O-Phospho-L-serine. O-Phospho-L-serine + 2-Oxoglutarate <=> 3-Phosphonooxypyruvate + L-Glutamate (R04173, EC 2.6.1.52). Catalysed by phosphoserine transaminase: A3L12_00570.
3) O-Phospho-L-serine <=> L-Serine. O-Phospho-L-serine + H2O <=> L-Serine + Orthophosphate (R00582, EC 3.1.3.3). Catalysed by phosphoserine phosphatase: A3L12_03535.

## C10-C20 isoprenoid biosynthesis, bacteria (module M00364, complete in this genome)
1) Dimethylallyl diphosphate + Isopentenyl diphosphate <=> Geranyl diphosphate. Dimethylallyl diphosphate + Isopentenyl diphosphate <=> Diphosphate + Geranyl diphosphate (R01658, EC 2.5.1.1). Catalysed by geranylgeranyl diphosphate synthase, type I: A3L12_00955.
2) Geranyl diphosphate + Isopentenyl diphosphate <=> trans,trans-Farnesyl diphosphate. Geranyl diphosphate + Isopentenyl diphosphate <=> Diphosphate + trans,trans-Farnesyl diphosphate (R02003, EC 2.5.1.10). Catalysed by geranylgeranyl diphosphate synthase, type I: A3L12_00955.
3) trans,trans-Farnesyl diphosphate + Isopentenyl diphosphate <=> Geranylgeranyl diphosphate. trans,trans-Farnesyl diphosphate + Isopentenyl diphosphate <=> Diphosphate + Geranylgeranyl diphosphate (R02061, EC 2.5.1.29). Catalysed by geranylgeranyl diphosphate synthase, type I: A3L12_00955.

## Pentose phosphate pathway, archaea, fructose-6P => ribose-5P (module M00580, complete in this genome)
1) D-Fructose 6-phosphate <=> D-arabino-Hex-3-ulose 6-phosphate. D-arabino-Hex-3-ulose 6-phosphate <=> D-Fructose 6-phosphate (R05339, EC 5.3.1.27). Catalysed by 3-hexulose-6-phosphate synthase / 6-phospho-3-hexuloisomerase: A3L12_06325.
2) D-arabino-Hex-3-ulose 6-phosphate <=> D-Ribulose 5-phosphate. D-Ribulose 5-phosphate + Formaldehyde <=> D-arabino-Hex-3-ulose 6-phosphate (R05338, EC 4.1.2.43). Catalysed by 3-hexulose-6-phosphate synthase / 6-phospho-3-hexuloisomerase: A3L12_06325.
3) D-Ribulose 5-phosphate <=> D-Ribose 5-phosphate. D-Ribose 5-phosphate <=> D-Ribulose 5-phosphate (R01056, EC 5.3.1.6). Catalysed by ribose 5-phosphate isomerase A: A3L12_01075.

## GDP-Man biosynthesis, Fru-6P => GDP-Man (module M01000, complete in this genome)
1) D-Fructose 6-phosphate <=> D-Mannose 6-phosphate. D-Mannose 6-phosphate <=> D-Fructose 6-phosphate (R00772, EC 5.3.1.8). Catalysed by mannose-1-phosphate guanylyltransferase / mannose-6-phosphate isomerase: cpsB (A3L12_01810).
2) D-Mannose 6-phosphate <=> D-Mannose 1-phosphate (R01818, EC 5.4.2.8). Catalysed by phosphomannomutase / phosphoglucomutase: A3L12_01800.
3) D-Mannose 1-phosphate <=> GDP-mannose. GTP + D-Mannose 1-phosphate <=> Diphosphate + GDP-mannose (R00885, EC 2.7.7.13). Catalysed by mannose-1-phosphate guanylyltransferase / mannose-6-phosphate isomerase: cpsB.

## UDP-ManNAcA biosynthesis, UDP-GlcNAc => UDP-ManNAcA (module M01014, complete in this genome)
1) UDP-N-acetyl-alpha-D-glucosamine <=> UDP-N-acetyl-D-mannosamine (R00420, EC 5.1.3.14). Catalysed by UDP-N-acetylglucosamine 2-epimerase (non-hydrolysing): A3L12_05640.
2) UDP-N-acetyl-D-mannosamine <=> UDP-N-acetyl-D-mannosaminouronate. UDP-N-acetyl-D-mannosamine + 2 NAD+ + H2O <=> UDP-N-acetyl-D-mannosaminouronate + 2 NADH + 2 H+ (R03317, EC 1.1.1.336). Catalysed by UDP-N-acetyl-D-mannosaminuronic acid dehydrogenase: A3L12_05635.

## De novo purine biosynthesis, PRPP + glutamine => IMP (module M00048, partly present)
1) 5-Phospho-alpha-D-ribose 1-diphosphate + L-Glutamine <=> 5-Phosphoribosylamine. 5-Phosphoribosylamine + Diphosphate + L-Glutamate <=> L-Glutamine + 5-Phospho-alpha-D-ribose 1-diphosphate + H2O (R01072, EC 2.4.2.14). Catalysed by amidophosphoribosyltransferase: A3L12_03110.
2) 5-Phosphoribosylamine <=> 5'-Phosphoribosylglycinamide. ATP + 5-Phosphoribosylamine + Glycine <=> ADP + Orthophosphate + 5'-Phosphoribosylglycinamide (R04144, EC 6.3.4.13). Catalysed by phosphoribosylamine---glycine ligase: A3L12_03140.
3) 5'-Phosphoribosylglycinamide <=> 5'-Phosphoribosyl-N-formylglycinamide. Formate + ATP + 5'-Phosphoribosylglycinamide <=> ADP + Orthophosphate + 5'-Phosphoribosyl-N-formylglycinamide (R06974, EC 6.3.1.21). Catalysed by phosphoribosylglycinamide formyltransferase 2: A3L12_03130.
4) 5'-Phosphoribosyl-N-formylglycinamide <=> 2-(Formamido)-N1-(5'-phosphoribosyl)acetamidine. ATP + 5'-Phosphoribosyl-N-formylglycinamide + L-Glutamine + H2O <=> ADP + Orthophosphate + 2-(Formamido)-N1-(5'-phosphoribosyl)acetamidine + L-Glutamate (R04463, EC 6.3.5.3). Catalysed by phosphoribosylformylglycinamidine synthase subunit PurS: A3L12_03150; phosphoribosylformylglycinamidine synthase subunit PurQ / glutaminase: A3L12_03155; phosphoribosylformylglycinamidine synthase subunit PurL: A3L12_03160.
5) 2-(Formamido)-N1-(5'-phosphoribosyl)acetamidine <=> Aminoimidazole ribotide. ATP + 2-(Formamido)-N1-(5'-phosphoribosyl)acetamidine <=> ADP + Orthophosphate + Aminoimidazole ribotide (R04208, EC 6.3.3.1). Catalysed by phosphoribosylformylglycinamidine cyclo-ligase: A3L12_03125.
6) Aminoimidazole ribotide <=> 5-Carboxyamino-1-(5-phospho-D-ribosyl)imidazole. Reaction R07404. No gene is listed for this step.
7) 5-Carboxyamino-1-(5-phospho-D-ribosyl)imidazole <=> 1-(5-Phospho-D-ribosyl)-5-amino-4-imidazolecarboxylate (R07405, EC 5.4.99.18). Catalysed by 5-(carboxyamino)imidazole ribonucleotide mutase: A3L12_03135.
8) 1-(5-Phospho-D-ribosyl)-5-amino-4-imidazolecarboxylate <=> 1-(5'-Phosphoribosyl)-5-amino-4-(N-succinocarboxamide)-imidazole. ATP + 1-(5-Phospho-D-ribosyl)-5-amino-4-imidazolecarboxylate + L-Aspartate <=> ADP + Orthophosphate + 1-(5'-Phosphoribosyl)-5-amino-4-(N-succinocarboxamide)-imidazole (R04591, EC 6.3.2.6). Catalysed by phosphoribosylaminoimidazole-succinocarboxamide synthase: A3L12_03080, A3L12_03115.
9) 1-(5'-Phosphoribosyl)-5-amino-4-(N-succinocarboxamide)-imidazole <=> 1-(5'-Phosphoribosyl)-5-amino-4-imidazolecarboxamide. 1-(5'-Phosphoribosyl)-5-amino-4-(N-succinocarboxamide)-imidazole <=> Fumarate + 1-(5'-Phosphoribosyl)-5-amino-4-imidazolecarboxamide (R04559, EC 4.3.2.2). Catalysed by adenylosuccinate lyase: A3L12_07195.
10) 1-(5'-Phosphoribosyl)-5-amino-4-imidazolecarboxamide <=> 1-(5'-Phosphoribosyl)-5-formamido-4-imidazolecarboxamide. Formate + ATP + 1-(5'-Phosphoribosyl)-5-amino-4-imidazolecarboxamide <=> ADP + Orthophosphate + 1-(5'-Phosphoribosyl)-5-formamido-4-imidazolecarboxamide (R06975, EC 6.3.4.23). Catalysed by 5-formaminoimidazole-4-carboxamide-1-(beta)-D-ribofuranosyl 5'-monophosphate synthetase: A3L12_03075, A3L12_03145, A3L12_03165.
11) 1-(5'-Phosphoribosyl)-5-formamido-4-imidazolecarboxamide <=> IMP. IMP + H2O <=> 1-(5'-Phosphoribosyl)-5-formamido-4-imidazolecarboxamide (R01127, EC 3.5.4.10). Catalysed by IMP cyclohydrolase: A3L12_03070.

## Deoxyribonucleotide biosynthesis, ADP/GDP/CDP/UDP => dATP/dGTP/dCTP/dUTP (module M00053, partly present)
1) ADP <=> dADP. dADP + Thioredoxin disulfide + H2O <=> Thioredoxin + ADP (R02017, EC 1.17.4.1). Catalysed by ribonucleoside-diphosphate reductase alpha chain: A3L12_02770.
2) dADP <=> dATP. ATP + dADP <=> ADP + dATP (R01137, EC 2.7.4.6). Catalysed by nucleoside-diphosphate kinase: A3L12_07090.
3) New starting compound: GDP <=> dGDP. dGDP + Thioredoxin disulfide + H2O <=> GDP + Thioredoxin (R02019, EC 1.17.4.1). Catalysed by ribonucleoside-diphosphate reductase alpha chain: A3L12_02770.
4) dGDP <=> dGTP. ATP + dGDP <=> ADP + dGTP (R01857, EC 2.7.4.6). Catalysed by nucleoside-diphosphate kinase: A3L12_07090.
5) New starting compound: CDP <=> dCDP. dCDP + Thioredoxin disulfide + H2O <=> Thioredoxin + CDP (R02024, EC 1.17.4.1). Catalysed by ribonucleoside-diphosphate reductase alpha chain: A3L12_02770.
6) dCDP <=> dCTP. ATP + dCDP <=> ADP + dCTP (R02326, EC 2.7.4.6). Catalysed by nucleoside-diphosphate kinase: A3L12_07090.
7) New starting compound: UDP <=> dUDP. dUDP + Thioredoxin disulfide + H2O <=> Thioredoxin + UDP (R02018, EC 1.17.4.1). Catalysed by ribonucleoside-diphosphate reductase alpha chain: A3L12_02770.
8) dUDP <=> dUTP. ATP + dUDP <=> ADP + dUTP (R02331, EC 2.7.4.6). Catalysed by nucleoside-diphosphate kinase: A3L12_07090.

## Riboflavin biosynthesis, plants and bacteria, GTP => riboflavin/FMN/FAD (module M00125, partly present)
1) GTP <=> 2,5-Diamino-6-(5-phospho-D-ribosylamino)pyrimidin-4(3H)-one. GTP + 4 H2O <=> Formate + 2,5-Diamino-6-(5-phospho-D-ribosylamino)pyrimidin-4(3H)-one + 2 Orthophosphate (R00425, EC 3.5.4.25). Catalysed by 3,4-dihydroxy 2-butanone 4-phosphate synthase / GTP cyclohydrolase II: A3L12_03060.
2) 2,5-Diamino-6-(5-phospho-D-ribosylamino)pyrimidin-4(3H)-one <=> 5-Amino-6-(5'-phosphoribosylamino)uracil. 2,5-Diamino-6-(5-phospho-D-ribosylamino)pyrimidin-4(3H)-one + H2O <=> 5-Amino-6-(5'-phosphoribosylamino)uracil + Ammonia (R03459, EC 3.5.4.26). Catalysed by diaminohydroxyphosphoribosylaminopyrimidine deaminase / 5-amino-6-(5-phosphoribosylamino)uracil reductase: A3L12_03050.
3) 5-Amino-6-(5'-phosphoribosylamino)uracil <=> 5-Amino-6-(5'-phospho-D-ribitylamino)uracil. 5-Amino-6-(5'-phospho-D-ribitylamino)uracil + NADP+ <=> 5-Amino-6-(5'-phosphoribosylamino)uracil + NADPH + H+ (R03458, EC 1.1.1.193). Catalysed by diaminohydroxyphosphoribosylaminopyrimidine deaminase / 5-amino-6-(5-phosphoribosylamino)uracil reductase: A3L12_03050.
4) 5-Amino-6-(5'-phospho-D-ribitylamino)uracil <=> 5-Amino-6-(1-D-ribitylamino)uracil. Reaction R07280. No gene is listed for this step.
5) New starting compound: D-Ribulose 5-phosphate <=> L-3,4-Dihydroxybutan-2-one 4-phosphate. D-Ribulose 5-phosphate <=> L-3,4-Dihydroxybutan-2-one 4-phosphate + Formate (R07281, EC 4.1.99.12). Catalysed by 3,4-dihydroxy 2-butanone 4-phosphate synthase / GTP cyclohydrolase II: A3L12_03060.
6) 5-Amino-6-(1-D-ribitylamino)uracil + L-3,4-Dihydroxybutan-2-one 4-phosphate <=> 6,7-Dimethyl-8-(D-ribityl)lumazine. 5-Amino-6-(1-D-ribitylamino)uracil + L-3,4-Dihydroxybutan-2-one 4-phosphate <=> 6,7-Dimethyl-8-(D-ribityl)lumazine + 2 H2O + Orthophosphate (R04457, EC 2.5.1.78). Catalysed by 6,7-dimethyl-8-ribityllumazine synthase: ribH (A3L12_03065).
7) 6,7-Dimethyl-8-(D-ribityl)lumazine <=> Riboflavin. 2 6,7-Dimethyl-8-(D-ribityl)lumazine <=> Riboflavin + 5-Amino-6-(1-D-ribitylamino)uracil (R00066, EC 2.5.1.9). Catalysed by riboflavin synthase: A3L12_03055.
8) Riboflavin <=> FMN. Reaction R00549. No gene is listed for this step.
9) FMN <=> FAD. ATP + FMN <=> Diphosphate + FAD (R00161, EC 2.7.7.2). Catalysed by FAD synthetase: A3L12_02105.

## Cobalamin biosynthesis, cobyrinate a,c-diamide => cobalamin (module M00122, partly present)
1) Cob(II)yrinate a,c diamide <=> Adenosyl cobyrinate a,c diamide. 2 ATP + 2 Cob(II)yrinate a,c diamide + [Reduced NADPH---hemoprotein reductase] <=> 2 Triphosphate + 2 Adenosyl cobyrinate a,c diamide + [Oxidized NADPH---hemoprotein reductase] (R12184, EC 2.5.1.17). Catalysed by cob(I)alamin adenosyltransferase: A3L12_05135; cob(I)alamin adenosyltransferase: A3L12_04365.
2) Adenosyl cobyrinate a,c diamide <=> Adenosyl cobyrinate hexaamide. Adenosyl cobyrinate a,c diamide + 4 L-Glutamine + 4 ATP + 4 H2O <=> Adenosyl cobyrinate hexaamide + 4 L-Glutamate + 4 Orthophosphate + 4 ADP (R05225, EC 6.3.5.10). Catalysed by adenosylcobyric acid synthase: A3L12_04870.
3) Adenosyl cobyrinate hexaamide <=> Adenosyl cobinamide. ATP + Adenosyl cobyrinate hexaamide + (R)-1-Aminopropan-2-ol <=> ADP + Orthophosphate + Adenosyl cobinamide (R07302, EC 6.3.1.10). Catalysed by adenosylcobinamide-phosphate synthase: A3L12_04915.
4) Adenosyl cobinamide <=> Adenosyl cobinamide phosphate. Reaction R05221 or R06558. No gene is listed for this step.
- Alternative to steps 3-4: Adenosyl cobyrinate hexaamide <=> Adenosyl cobinamide phosphate. Adenosyl cobyrinate hexaamide + D-1-Aminopropan-2-ol O-phosphate + ATP <=> Adenosyl cobinamide phosphate + ADP + Orthophosphate (R06529, EC 6.3.1.10). Catalysed by adenosylcobinamide-phosphate synthase: A3L12_04915.
